Lactobacillus paracasei strain 275_LPAR (Tjmoutinho/Lactobacillus): Naphthalene degradation
Organism: Lacticaseibacillus paracasei
7 reactions and 3 genes.
The model file names no subsystems; reactions are grouped by the subsystem or pathway that their identifiers have in BiGG, VMH, KEGG or MetaCyc, so a group may be only a fragment of its pathway.

- H2O + NAD + 3-Methylsalicylaldehyde ⇌ NADH + 2 H+ + 3-Methylsalicylate in the cytosol. rxn04723 (EC 1.2.1.-), encoded by 1597_._27_._peg_._2663.
- NAD + (2-Naphthyl)methanol ⇌ NADH + H+ + 2-Naphthaldehyde in the cytosol. (2-naphthyl)methanol:NAD+ oxidoreductase (EC 1.1.1.1), encoded by 1597_._27_._peg_._1814 or 1597_._27_._peg_._246.
- H2O + NAD + 2-Naphthaldehyde ⇌ NADH + 2 H+ + 2-Naphthoic acid in the cytosol. rxn04737 (EC 1.2.1.-), encoded by 1597_._27_._peg_._2663.
- H2O + NAD + Salicylaldehyde ⇌ NADH + 2 H+ + SALC in the cytosol. salicylaldehyde:NAD+ oxidoreductase (EC 1.2.1.-, 1.2.1.65), encoded by 1597_._27_._peg_._2663.
- NAD + 1-Naphthalenemethanol ⇌ NADH + H+ + 1-Naphthaldehyde in the cytosol. 1-hydroxymethylnaphthalene:NAD+ oxidoreductase (EC 1.1.1.1), encoded by 1597_._27_._peg_._1814 or 1597_._27_._peg_._246.
- H2O + NAD + 1-Naphthaldehyde ⇌ NADH + 2 H+ + 1-Naphthoic acid in the cytosol. rxn04727 (EC 1.2.1.-), encoded by 1597_._27_._peg_._2663.
- H2O + NAD + 4-Hydroxymethylsalicylaldehyde ⇌ NADH + 2 H+ + 4-Hydroxymethylsalicylate in the cytosol. rxn04744 (EC 1.2.1.-), encoded by 1597_._27_._peg_._2663.